Soybean_GSMM (LucianaMartins26/DielModels): 2-methylketone biosynthesis
Organism: an organism or community that the file does not name
3 reactions and 6 genes.
The model file names no subsystems; reactions are grouped by the subsystem or pathway that their identifiers have in BiGG, VMH, KEGG or MetaCyc, so a group may be only a fragment of its pathway.

1. 3-Oxododecanoate carboxy-lyase (3-OXOLAURATE-DECARBOXYLASE-RXN_c)
   3-oxo-dodecanoate + H+ -> 2-undecanone + CO2  (cytosol)
   Genes: GN7V-50403 or GN7V-63004 or GN7V-47730 or GN7V-64844 or GN7V-65718 or GN7V-66981

2. 3-oxo-myristate decarboxylase (RXN-11669_c)
   3-oxo-myristate + H+ -> CO2 + 2-tridecanone  (cytosol)
   Genes: GN7V-50403 or GN7V-63004 or GN7V-47730 or GN7V-64844 or GN7V-65718 or GN7V-66981

3. 3-oxo-palmitate decarboxylase (RXN-15283_c)
   3-oxo-palmitate + H+ -> CO2 + 2-pentadecanone  (cytosol)
   Genes: GN7V-50403 or GN7V-63004 or GN7V-47730 or GN7V-64844 or GN7V-65718 or GN7V-66981